One subsystem of Path2Models BMID000000140533, a genome-scale metabolic model of Pyrococcus sp. (strain NA2): 2 reactions and 2 genes.
The model assigns no subsystems; reactions are grouped by the KEGG pathway of their KEGG reaction, so a group may be only a fragment of its pathway. Arrows are two-way because the pipeline did not curate directions.

1. Acetyl-CoA:acetyl-CoA C-acetyltransferase, EC 2.3.1.16, 2.3.1.9
   CoA + acetoacetyl-CoA(4-) ⇌ 2 acetyl-CoA(4-)  (intracellular)
   Genes: PNA2_RS06545

2. L-2-aminoadipate:2-oxoglutarate aminotransferase, EC 2.6.1.39
   2-oxoglutarate + L-2-aminoadipate ⇌ 2-oxoadipate(2-) + L-glutamate  (intracellular)
   Genes: PNA2_RS03680

Genes: PNA2_RS06545, PNA2_RS03680

Subsystem: Lysine degradation